Pathway: Selenocompound metabolism - Ureaplasma parvum serovar 3 ATCC 27815
KEGG pathway upa00450
Organism: Ureaplasma parvum serovar 3 ATCC 27815 (Prokaryotes > Bacteria > Mycoplasmatota > Ureaplasma)
The steps and any description are KEGG's general ones. This genome's genes are matched to them by orthology.
Class: Metabolism > Metabolism of other amino acids

Reactions:
  L-Selenocysteine => L-Alanine + Hydrogen selenide. L-Selenocysteine + Reduced acceptor <=> Hydrogen selenide + L-Alanine + Acceptor (R03599, EC 4.4.1.16). Catalysed by cysteine desulfurase / selenocysteine lyase: UPA3_0473.
  L-Selenomethionine => Selenomethionyl-tRNA(Met). ATP + L-Selenomethionine + tRNA(Met) <=> AMP + Diphosphate + Selenomethionyl-tRNA(Met) (R04773, EC 6.1.1.10). Catalysed by methionyl-tRNA synthetase: metG (UPA3_0203).
  Selenite => Hydrogen selenide. Hydrogen selenide + 3 NADP+ + 3 H2O <=> Selenite + 3 NADPH + 5 H+ (R03596, EC 1.8.1.9). Catalysed by thioredoxin reductase (NADPH): trxB (UPA3_0073).
  Methylselenic acid => Methaneselenol. 2 NADPH + 2 H+ + Methylselenic acid <=> 2 NADP+ + 2 H2O + Methaneselenol (R09372, EC 1.8.1.9). Catalysed by thioredoxin reductase (NADPH): trxB.
